Pentose phosphate pathway in Bacillus vallismortis
Subsystem of 72361.9 (emmamglass/ProbioticsAndWomensHealth), a genome-scale metabolic model of Bacillus vallismortis. It holds 24 reactions and 41 genes.
The model file names no subsystems; reactions are grouped by the subsystem or pathway that their identifiers have in BiGG, VMH, KEGG or MetaCyc, so a group may be only a fragment of its pathway.
Identifiers like caer:CSV91_07250 are KEGG genes, often of other species, which seem to stand in for this genome's matching genes.

1. ATP:(R)-glycerate 2-phosphotransferase (rxn27876_c), EC 2.7.1.-, 2.7.1.165, 2.7.1.31
   Glycerate + ATP <-> 2-Phospho-D-glycerate + ADP + H+  (cytosol)
   Genes: caer:CSV91_07250 or bss:BSUW23_19965

2. beta-D-Glucose:NADP+ 1-oxoreductase (rxn01109_c), EC 1.1.1.119, 1.1.1.47
   NADP + beta-D-Glucose <-> Gluconolactone + NADPH + H+  (cytosol)
   Genes: add:HUW48_19375 or pbv:AR543_06900 or bst:GYO_0485 or bso:BSNT_06735

3. beta-D-Glucose:NAD+ 1-oxoreductase (rxn01108_c), EC 1.1.1.118, 1.1.1.47
   NAD + beta-D-Glucose <-> NADH + H+ + Gluconolactone  (cytosol)
   Genes: add:HUW48_19375 or pbv:AR543_06900 or bst:GYO_0485 or bso:BSNT_06735

4. D-glucose:ubiquinone oxidoreductase (rxn15633_c), EC 1.1.5.2
   Q + ALPHA-D-GLUCOSE <-> Gluconolactone + QH2  (cytosol)
   Genes: marb:CJ263_04685 or mut:GVT53_12980 or abas:ACPOL_1581

5. Ribokinase (rxn33469_c), EC 2.7.1.15
   D-Ribose + ATP <-> ribose-5-phosphate + ADP + H+  (cytosol)
   Genes: pmr:PMI1528 or mbj:KQ51_01759 or bst:GYO_3951 or pcib:F9282_09580 or ddc:Dd586_3831

6. 5-phosphoribose pyrophosphorylase (rxn38273_c), EC 2.7.6.1
   ATP + ribose-5-phosphate <-> AMP + H+ + PRPP  (cytosol)
   Genes: bsu:BSU00510

7. 5-phosphoribose isomerase (rxn38284_c), EC 5.3.1.6
   ribose-5-phosphate <-> D-Ribulose5-phosphate  (cytosol)
   Genes: twi:Thewi_0157 or bsu:BSU36920

8. D-Arabino-Hex-3-Ulose-6-Phosphate Formaldehyde-Lyase (D-Ribulose-5-Phosphate-Forming) (rxn03643_c), EC 4.1.2.43
   Formaldehyde + D-Ribulose5-phosphate <-> D-arabino-6-Phospho-hex-3-ulose  (cytosol)
   Genes: bst:GYO_0559

9. D-Arabino-Hex-3-Ulose-6-Phosphate Isomerase (rxn16622_c), EC 5.3.1.27
   D-arabino-6-Phospho-hex-3-ulose <-> 6-O-phosphonato-beta-D-fructofuranose  (cytosol)
   Genes: bsy:I653_01725

10. D-Fructose 6-phosphate:D-glyceraldehyde-3-phosphate glycolaldehyde transferase (rxn27536_c), EC 2.2.1.1
   D-Xylulose5-phosphate + D-Erythrose4-phosphate <-> Glyceraldehyde3-phosphate + 6-O-phosphonato-beta-D-fructofuranose  (cytosol)
   Genes: bss:BSUW23_09195 or apv:Apar_0129

11. 2-Deoxy-D-Ribose-5-Phosphate Acetaldehyde-Lyase (D-Glyceraldehyde-3-Phosphate-Forming) (rxn00784_c), EC 4.1.2.4
   deoxyribose-5-phosphate <-> Glyceraldehyde3-phosphate + Acetaldehyde  (cytosol)
   Genes: bst:GYO_4349

12. Transketolase (rxn34273_c), EC 2.2.1.1
   D-Xylulose5-phosphate + alpha-D-Ribose 5-phosphate <-> Sedoheptulose7-phosphate + Glyceraldehyde3-phosphate  (cytosol)
   Genes: bss:BSUW23_09195 or apv:Apar_0129

13. 2-Dehydro-3-Deoxy-D-Gluconate-6-Phosphate D-Glyceraldehyde-3-Phosphate-Lyase (rxn03884_c), EC 4.1.2.-, 4.1.2.14
   2-Keto-3-deoxy-6-phosphogluconate <-> Pyruvate + Glyceraldehyde3-phosphate  (cytosol)
   Genes: bsy:I653_10520

14. Transaldolase (rxn33318_c), EC 2.2.1.2
   Glyceraldehyde3-phosphate + Sedoheptulose7-phosphate <-> D-fructose-6-phosphate + D-Erythrose4-phosphate  (cytosol)
   Genes: bss:BSUW23_18330

15. Phosphogluconate Dehydrogenase (Decarboxylating) (rxn38009_c), EC 1.1.1.351, 1.1.1.44
   6-Phospho-D-gluconate + NADP <-> NADPH + CO2 + D-Ribulose5-phosphate  (cytosol)
   Genes: bsn:BSn5_11050 or lki:LKI_02715 or bsu:BSU23860 or mkr:MKOR_00050 or bss:BSUW23_12775 or snu:SPNA45_01674

16. Erythrose-4-Phosphate Epimerase (rxn28146_c), EC 5.1.3.1
   D-Ribulose5-phosphate <-> D-Xylulose5-phosphate  (cytosol)
   Genes: bss:BSUW23_08125 or cml:BN424_1535

17. 6-phosphoglucose dehydrogenase (rxn38115_c), EC 1.1.1.49
   NADP + beta-D-Glucose 6-phosphate <-> 6-phospho-D-glucono-1-5-lactone + NADPH + H+  (cytosol)
   Genes: bsl:A7A1_3658

18. 6-Phosphogluconolactonase (rxn19018_c), EC 3.1.1.31
   H2O + 6-phospho-D-glucono-1-5-lactone <-> H+ + 6-Phospho-D-gluconate  (cytosol)
   Genes: scc:Spico_0154 or bst:GYO_1620

19. Gluconokinase (rxn34226_c), EC 2.7.1.12
   ATP + GLCN <-> ADP + H+ + 6-Phospho-D-gluconate  (cytosol)
   Genes: bsy:I653_19665

20. Phosphoglucomutase (rxn34262_c), EC 5.4.2.2, 5.4.2.7
   Ribose 1-phosphate <-> alpha-D-Ribose 5-phosphate  (cytosol)
   Genes: scou:SCORR_v1c07590 or bst:GYO_1219 or bss:BSUW23_11540

21. D-Gluconate:Nadp+ 2-Oxidoreductase (rxn01277_c), EC 1.1.1.215
   GLCN + NADP <-> 2-Dehydro-D-gluconate + NADPH + H+  (cytosol)
   Genes: bsut:BSUB_03697

22. 2-Deoxy-D-ribose 1-phosphate 1,5-phosphomutase (rxn01986_c), EC 5.4.2.7
   deoxyribose-1-phosphate <-> deoxyribose-5-phosphate  (cytosol)
   Genes: bss:BSUW23_11540

23. Deoxyribokinase (rxn01987_c), EC 2.7.1.15
   ADP + H+ + deoxyribose-5-phosphate <-> Thyminose + ATP  (cytosol)
   Genes: pmr:PMI1528 or mbj:KQ51_01759 or bst:GYO_3951 or pcib:F9282_09580 or ddc:Dd586_3831

24. ATP:2-dehydro-3-deoxy-D-gluconate 6-phosphotransferase (rxn15220_c), EC 2.7.1.45
   ATP + 2-keto-3-deoxygluconate <-> 2-Dehydro-3-deoxy-D-galactonate 6-phosphate + ADP + H+  (cytosol)
   Genes: bst:GYO_2436